filtered-Reactions.tbl (DriesClose/Validation-PaRMMoSaHN): 5-aminoimidazole ribonucleotide biosynthesis I
Organism: an organism or community that the file does not name
5 reactions and 6 genes.

- H2O + L-Glutamine + PRPP -> PPi + H+ + L-Glutamate + 5-Phosphoribosylamine in the cytosol. 5-phosphoribosylamine:diphosphate phospho-alpha-D-ribosyltransferase (glutamate-amidating) (EC 2.4.2.14), encoded by EABAIN_07890. KEGG R01072; MetaNetX MNXR100287.
- ATP + Glycine + 5-Phosphoribosylamine -> Phosphate + H+ + ADP + GAR in the cytosol. 5-Phospho-D-ribosylamine:glycine ligase (ADP-forming) (EC 6.3.4.13, 6.3.1.3), encoded by EABAIN_07815. KEGG R04144; MetaNetX MNXR103139.
- 10-Formyltetrahydrofolate + GAR <-> H+ + Tetrahydrofolate + N-Formyl-GAR in the cytosol. 10-Formyltetrahydrofolate:5'-phosphoribosylglycinamide formyltransferase (EC 2.1.2.2), encoded by EABAIN_07860. KEGG R04325; MetaNetX MNXR99623.
- H2O + ATP + L-Glutamine + N-Formyl-GAR -> Phosphate + H+ + ADP + L-Glutamate + 5'-Phosphoribosylformylglycinamidine in the cytosol. 5'-Phosphoribosylformylglycinamide:L-glutamine amido-ligase (ADP-forming) (EC 6.3.5.3), encoded by EABAIN_07900 and EABAIN_07905. MetaNetX MNXR108904.
- ATP + 5'-Phosphoribosylformylglycinamidine -> Phosphate + H+ + ADP + AIR in the cytosol. 2-(Formamido)-N1-(5-phosphoribosyl)acetamidine cyclo-ligase (ADP-forming) (EC 6.3.3.1), encoded by EABAIN_07865. MetaNetX MNXR108734.